# Metabolic pathways - Atta colombica (part 1 of 8)
KEGG pathway acoc01100
Organism: Atta colombica (Eukaryotes > Animals > Insects > Hymenoptera)
Genes are placed on KEGG's reference pathway by orthology. The organism may not use every step.
Only part of this genome's gene assignments is listed here.
Class: Pathway map

Fatty acid biosynthesis, elongation (module M00083, complete in this genome):
1) Acetyl-[acyl-carrier protein] + Malonyl-[acyl-carrier protein] <=> Acetoacetyl-[acp]. Acetyl-[acyl-carrier protein] + Malonyl-[acyl-carrier protein] <=> Acetoacetyl-[acp] + CO2 + Acyl-carrier protein (R04355, EC 2.3.1.179, 2.3.1.85). Catalysed by fatty acid synthase, animal type: FASN3 (108684958), 108686308, 108687230, 108691722, 108691723, FASN1 (108694174), 108694757; 3-oxoacyl-[acyl-carrier-protein] synthase II: 108689714.
2) Acetoacetyl-[acp] <=> (3R)-3-Hydroxybutanoyl-[acyl-carrier protein]. (3R)-3-Hydroxybutanoyl-[acyl-carrier protein] + NADP+ <=> Acetoacetyl-[acp] + NADPH + H+ (R04533, EC 2.3.1.85). Catalysed by fatty acid synthase, animal type: FASN3, 108686308, 108687230, 108691722, 108691723, FASN1, 108694757.
3) (3R)-3-Hydroxybutanoyl-[acyl-carrier protein] <=> But-2-enoyl-[acyl-carrier protein]. (3R)-3-Hydroxybutanoyl-[acyl-carrier protein] <=> But-2-enoyl-[acyl-carrier protein] + H2O (R04428, EC 2.3.1.85). Catalysed by fatty acid synthase, animal type: FASN3, 108686308, 108687230, 108691722, 108691723, FASN1, 108694757.
4) But-2-enoyl-[acyl-carrier protein] <=> Butyryl-[acp]. Butyryl-[acp] + NADP+ <=> But-2-enoyl-[acyl-carrier protein] + NADPH + H+ (R04430, EC 2.3.1.85, 1.3.1.-). Catalysed by fatty acid synthase, animal type: FASN3, 108686308, 108687230, 108691722, 108691723, FASN1, 108694757; mitochondrial enoyl-[acyl-carrier protein] reductase / trans-2-enoyl-CoA reductase: 108690437.
5) Butyryl-[acp] + Malonyl-[acyl-carrier protein] <=> 3-Oxohexanoyl-[acp]. Butyryl-[acp] + Malonyl-[acyl-carrier protein] <=> 3-Oxohexanoyl-[acp] + CO2 + Acyl-carrier protein (R04952, EC 2.3.1.179, 2.3.1.85). Catalysed by fatty acid synthase, animal type: FASN3, 108686308, 108687230, 108691722, 108691723, FASN1, 108694757; 3-oxoacyl-[acyl-carrier-protein] synthase II: 108689714.
6) 3-Oxohexanoyl-[acp] <=> (3R)-3-Hydroxyhexanoyl-[acyl-carrier protein]. (3R)-3-Hydroxyhexanoyl-[acyl-carrier protein] + NADP+ <=> 3-Oxohexanoyl-[acp] + NADPH + H+ (R04953, EC 2.3.1.85). Catalysed by fatty acid synthase, animal type: FASN3, 108686308, 108687230, 108691722, 108691723, FASN1, 108694757.
7) (3R)-3-Hydroxyhexanoyl-[acyl-carrier protein] <=> trans-Hex-2-enoyl-[acp]. (3R)-3-Hydroxyhexanoyl-[acyl-carrier protein] <=> trans-Hex-2-enoyl-[acp] + H2O (R04954, EC 2.3.1.85). Catalysed by fatty acid synthase, animal type: FASN3, 108686308, 108687230, 108691722, 108691723, FASN1, 108694757.
8) trans-Hex-2-enoyl-[acp] <=> Hexanoyl-[acp]. Hexanoyl-[acp] + NADP+ <=> trans-Hex-2-enoyl-[acp] + NADPH + H+ (R04956, EC 2.3.1.85, 1.3.1.-). Catalysed by fatty acid synthase, animal type: FASN3, 108686308, 108687230, 108691722, 108691723, FASN1, 108694757; mitochondrial enoyl-[acyl-carrier protein] reductase / trans-2-enoyl-CoA reductase: 108690437.
9) Hexanoyl-[acp] + Malonyl-[acyl-carrier protein] <=> 3-Oxooctanoyl-[acp]. Hexanoyl-[acp] + Malonyl-[acyl-carrier protein] <=> 3-Oxooctanoyl-[acp] + CO2 + Acyl-carrier protein (R04957, EC 2.3.1.179, 2.3.1.85). Catalysed by fatty acid synthase, animal type: FASN3, 108686308, 108687230, 108691722, 108691723, FASN1, 108694757; 3-oxoacyl-[acyl-carrier-protein] synthase II: 108689714.
10) 3-Oxooctanoyl-[acp] <=> (3R)-3-Hydroxyoctanoyl-[acyl-carrier protein]. (3R)-3-Hydroxyoctanoyl-[acyl-carrier protein] + NADP+ <=> 3-Oxooctanoyl-[acp] + NADPH + H+ (R04536, EC 2.3.1.85). Catalysed by fatty acid synthase, animal type: FASN3, 108686308, 108687230, 108691722, 108691723, FASN1, 108694757.
11) (3R)-3-Hydroxyoctanoyl-[acyl-carrier protein] <=> trans-Oct-2-enoyl-[acp]. (3R)-3-Hydroxyoctanoyl-[acyl-carrier protein] <=> trans-Oct-2-enoyl-[acp] + H2O (R04537, EC 2.3.1.85). Catalysed by fatty acid synthase, animal type: FASN3, 108686308, 108687230, 108691722, 108691723, FASN1, 108694757.
12) trans-Oct-2-enoyl-[acp] <=> Octanoyl-[acp]. Octanoyl-[acp] + NADP+ <=> trans-Oct-2-enoyl-[acp] + NADPH + H+ (R04959, EC 2.3.1.85, 1.3.1.-). Catalysed by fatty acid synthase, animal type: FASN3, 108686308, 108687230, 108691722, 108691723, FASN1, 108694757; mitochondrial enoyl-[acyl-carrier protein] reductase / trans-2-enoyl-CoA reductase: 108690437.
13) Octanoyl-[acp] + Malonyl-[acyl-carrier protein] <=> 3-Oxodecanoyl-[acp]. Octanoyl-[acp] + Malonyl-[acyl-carrier protein] <=> 3-Oxodecanoyl-[acp] + CO2 + Acyl-carrier protein (R04960, EC 2.3.1.179, 2.3.1.85). Catalysed by fatty acid synthase, animal type: FASN3, 108686308, 108687230, 108691722, 108691723, FASN1, 108694757; 3-oxoacyl-[acyl-carrier-protein] synthase II: 108689714.
14) 3-Oxodecanoyl-[acp] <=> (3R)-3-Hydroxydecanoyl-[acyl-carrier protein]. (3R)-3-Hydroxydecanoyl-[acyl-carrier protein] + NADP+ <=> 3-Oxodecanoyl-[acp] + NADPH (R04534, EC 2.3.1.85). Catalysed by fatty acid synthase, animal type: FASN3, 108686308, 108687230, 108691722, 108691723, FASN1, 108694757.
15) (3R)-3-Hydroxydecanoyl-[acyl-carrier protein] <=> trans-Dec-2-enoyl-[acp]. (3R)-3-Hydroxydecanoyl-[acyl-carrier protein] <=> trans-Dec-2-enoyl-[acp] + H2O (R04535, EC 2.3.1.85). Catalysed by fatty acid synthase, animal type: FASN3, 108686308, 108687230, 108691722, 108691723, FASN1, 108694757.
16) trans-Dec-2-enoyl-[acp] <=> Decanoyl-[acp]. Decanoyl-[acp] + NADP+ <=> trans-Dec-2-enoyl-[acp] + NADPH + H+ (R04962, EC 2.3.1.85, 1.3.1.-). Catalysed by fatty acid synthase, animal type: FASN3, 108686308, 108687230, 108691722, 108691723, FASN1, 108694757; mitochondrial enoyl-[acyl-carrier protein] reductase / trans-2-enoyl-CoA reductase: 108690437.
17) Decanoyl-[acp] + Malonyl-[acyl-carrier protein] <=> 3-Oxododecanoyl-[acp]. Decanoyl-[acp] + Malonyl-[acyl-carrier protein] <=> 3-Oxododecanoyl-[acp] + CO2 + Acyl-carrier protein (R04963, EC 2.3.1.179, 2.3.1.85). Catalysed by fatty acid synthase, animal type: FASN3, 108686308, 108687230, 108691722, 108691723, FASN1, 108694757; 3-oxoacyl-[acyl-carrier-protein] synthase II: 108689714.
18) 3-Oxododecanoyl-[acp] <=> (3R)-3-Hydroxydodecanoyl-[acyl-carrier protein]. (3R)-3-Hydroxydodecanoyl-[acyl-carrier protein] + NADP+ <=> 3-Oxododecanoyl-[acp] + NADPH + H+ (R04964, EC 2.3.1.85). Catalysed by fatty acid synthase, animal type: FASN3, 108686308, 108687230, 108691722, 108691723, FASN1, 108694757.
19) (3R)-3-Hydroxydodecanoyl-[acyl-carrier protein] <=> trans-Dodec-2-enoyl-[acp]. (3R)-3-Hydroxydodecanoyl-[acyl-carrier protein] <=> trans-Dodec-2-enoyl-[acp] + H2O (R04965, EC 2.3.1.85). Catalysed by fatty acid synthase, animal type: FASN3, 108686308, 108687230, 108691722, 108691723, FASN1, 108694757.
20) trans-Dodec-2-enoyl-[acp] <=> Dodecanoyl-[acyl-carrier protein]. Dodecanoyl-[acyl-carrier protein] + NADP+ <=> trans-Dodec-2-enoyl-[acp] + NADPH + H+ (R04725, EC 2.3.1.85, 1.3.1.-). Catalysed by fatty acid synthase, animal type: FASN3, 108686308, 108687230, 108691722, 108691723, FASN1, 108694757; mitochondrial enoyl-[acyl-carrier protein] reductase / trans-2-enoyl-CoA reductase: 108690437.
21) Dodecanoyl-[acyl-carrier protein] + Malonyl-[acyl-carrier protein] <=> 3-Oxotetradecanoyl-[acp]. Dodecanoyl-[acyl-carrier protein] + Malonyl-[acyl-carrier protein] <=> 3-Oxotetradecanoyl-[acp] + CO2 + Acyl-carrier protein (R04726, EC 2.3.1.179, 2.3.1.85). Catalysed by fatty acid synthase, animal type: FASN3, 108686308, 108687230, 108691722, 108691723, FASN1, 108694757; 3-oxoacyl-[acyl-carrier-protein] synthase II: 108689714.
22) 3-Oxotetradecanoyl-[acp] <=> (3R)-3-Hydroxytetradecanoyl-[acyl-carrier protein]. (3R)-3-Hydroxytetradecanoyl-[acyl-carrier protein] + NADP+ <=> 3-Oxotetradecanoyl-[acp] + NADPH + H+ (R04566, EC 2.3.1.85). Catalysed by fatty acid synthase, animal type: FASN3, 108686308, 108687230, 108691722, 108691723, FASN1, 108694757.
23) (3R)-3-Hydroxytetradecanoyl-[acyl-carrier protein] <=> trans-Tetradec-2-enoyl-[acp]. (3R)-3-Hydroxytetradecanoyl-[acyl-carrier protein] <=> trans-Tetradec-2-enoyl-[acp] + H2O (R04568, EC 2.3.1.85). Catalysed by fatty acid synthase, animal type: FASN3, 108686308, 108687230, 108691722, 108691723, FASN1, 108694757.
24) trans-Tetradec-2-enoyl-[acp] <=> Tetradecanoyl-[acp]. Tetradecanoyl-[acp] + NADP+ <=> trans-Tetradec-2-enoyl-[acp] + NADPH + H+ (R04967, EC 2.3.1.85, 1.3.1.-). Catalysed by fatty acid synthase, animal type: FASN3, 108686308, 108687230, 108691722, 108691723, FASN1, 108694757; mitochondrial enoyl-[acyl-carrier protein] reductase / trans-2-enoyl-CoA reductase: 108690437.
25) Tetradecanoyl-[acp] + Malonyl-[acyl-carrier protein] <=> 3-Oxohexadecanoyl-[acp]. Tetradecanoyl-[acp] + Malonyl-[acyl-carrier protein] <=> 3-Oxohexadecanoyl-[acp] + CO2 + Acyl-carrier protein (R04968, EC 2.3.1.179, 2.3.1.85). Catalysed by fatty acid synthase, animal type: FASN3, 108686308, 108687230, 108691722, 108691723, FASN1, 108694757; 3-oxoacyl-[acyl-carrier-protein] synthase II: 108689714.
26) 3-Oxohexadecanoyl-[acp] <=> (3R)-3-Hydroxypalmitoyl-[acyl-carrier protein]. (3R)-3-Hydroxypalmitoyl-[acyl-carrier protein] + NADP+ <=> 3-Oxohexadecanoyl-[acp] + NADPH + H+ (R04543, EC 2.3.1.85). Catalysed by fatty acid synthase, animal type: FASN3, 108686308, 108687230, 108691722, 108691723, FASN1, 108694757.
27) (3R)-3-Hydroxypalmitoyl-[acyl-carrier protein] <=> trans-Hexadec-2-enoyl-[acp]. (3R)-3-Hydroxypalmitoyl-[acyl-carrier protein] <=> trans-Hexadec-2-enoyl-[acp] + H2O (R04544, EC 2.3.1.85). Catalysed by fatty acid synthase, animal type: FASN3, 108686308, 108687230, 108691722, 108691723, FASN1, 108694757.
28) trans-Hexadec-2-enoyl-[acp] <=> Hexadecanoyl-[acp]. Hexadecanoyl-[acp] + NADP+ <=> trans-Hexadec-2-enoyl-[acp] + NADPH + H+ (R04970, EC 2.3.1.85, 1.3.1.-). Catalysed by fatty acid synthase, animal type: FASN3, 108686308, 108687230, 108691722, 108691723, FASN1, 108694757; mitochondrial enoyl-[acyl-carrier protein] reductase / trans-2-enoyl-CoA reductase: 108690437.

beta-Oxidation (module M00087, complete in this genome):
1) Palmitoyl-CoA <=> trans-Hexadec-2-enoyl-CoA. Palmitoyl-CoA + FAD <=> trans-Hexadec-2-enoyl-CoA + FADH2 (R01279, EC 1.3.3.6, 1.3.8.7, 1.3.8.9). Catalysed by acyl-CoA oxidase: Acox3 (108684063), 108691274; acyl-CoA dehydrogenase: Mcad (108684627); very long chain acyl-CoA dehydrogenase: Acadvl (108694261).
2) trans-Hexadec-2-enoyl-CoA <=> (S)-3-Hydroxyhexadecanoyl-CoA. (S)-3-Hydroxyhexadecanoyl-CoA <=> trans-Hexadec-2-enoyl-CoA + H2O (R04738, EC 4.2.1.17). Catalysed by enoyl-CoA hydratase: Echs1 (108684780); enoyl-CoA hydratase / long-chain 3-hydroxyacyl-CoA dehydrogenase: Mtpalpha (108685352).
3) (S)-3-Hydroxyhexadecanoyl-CoA <=> 3-Oxopalmitoyl-CoA. (S)-3-Hydroxyhexadecanoyl-CoA + NAD+ <=> 3-Oxopalmitoyl-CoA + NADH + H+ (R04737, EC 1.1.1.211). Catalysed by enoyl-CoA hydratase / long-chain 3-hydroxyacyl-CoA dehydrogenase: Mtpalpha.
4) 3-Oxopalmitoyl-CoA <=> Tetradecanoyl-CoA + Acetyl-CoA. Tetradecanoyl-CoA + Acetyl-CoA <=> CoA + 3-Oxopalmitoyl-CoA (R03991, EC 2.3.1.16). Catalysed by acetyl-CoA acyltransferase 2: yip2 (108689984); acetyl-CoA acyltransferase: Mtpbeta (108685252).
5) Tetradecanoyl-CoA <=> trans-Tetradec-2-enoyl-CoA. Tetradecanoyl-CoA + FAD <=> trans-Tetradec-2-enoyl-CoA + FADH2 (R03990, EC 1.3.3.6, 1.3.8.7, 1.3.8.9). Catalysed by acyl-CoA oxidase: Acox3, 108691274; acyl-CoA dehydrogenase: Mcad; very long chain acyl-CoA dehydrogenase: Acadvl.
6) trans-Tetradec-2-enoyl-CoA <=> (S)-3-Hydroxytetradecanoyl-CoA. (S)-3-Hydroxytetradecanoyl-CoA <=> trans-Tetradec-2-enoyl-CoA + H2O (R04740, EC 4.2.1.17). Catalysed by enoyl-CoA hydratase: Echs1; enoyl-CoA hydratase / long-chain 3-hydroxyacyl-CoA dehydrogenase: Mtpalpha.
7) (S)-3-Hydroxytetradecanoyl-CoA <=> 3-Oxotetradecanoyl-CoA. (S)-3-Hydroxytetradecanoyl-CoA + NAD+ <=> 3-Oxotetradecanoyl-CoA + NADH (R04739, EC 1.1.1.211). Catalysed by enoyl-CoA hydratase / long-chain 3-hydroxyacyl-CoA dehydrogenase: Mtpalpha.
8) 3-Oxotetradecanoyl-CoA <=> Lauroyl-CoA + Acetyl-CoA. Lauroyl-CoA + Acetyl-CoA <=> CoA + 3-Oxotetradecanoyl-CoA (R03858, EC 2.3.1.16). Catalysed by acetyl-CoA acyltransferase 2: yip2; acetyl-CoA acyltransferase: Mtpbeta.
9) Lauroyl-CoA <=> 2-trans-Dodecenoyl-CoA. Lauroyl-CoA + FAD <=> 2-trans-Dodecenoyl-CoA + FADH2 (R03857, EC 1.3.3.6, 1.3.8.7). Catalysed by acyl-CoA oxidase: Acox3, 108691274; acyl-CoA dehydrogenase: Mcad.
10) 2-trans-Dodecenoyl-CoA <=> (S)-3-Hydroxydodecanoyl-CoA. (S)-3-Hydroxydodecanoyl-CoA <=> 2-trans-Dodecenoyl-CoA + H2O (R04170, EC 4.2.1.17). Catalysed by enoyl-CoA hydratase: Echs1; enoyl-CoA hydratase / long-chain 3-hydroxyacyl-CoA dehydrogenase: Mtpalpha.
11) (S)-3-Hydroxydodecanoyl-CoA <=> 3-Oxododecanoyl-CoA. (S)-3-Hydroxydodecanoyl-CoA + NAD+ <=> 3-Oxododecanoyl-CoA + NADH + H+ (R04741, EC 1.1.1.211). Catalysed by enoyl-CoA hydratase / long-chain 3-hydroxyacyl-CoA dehydrogenase: Mtpalpha.
12) 3-Oxododecanoyl-CoA <=> Decanoyl-CoA + Acetyl-CoA. Decanoyl-CoA + Acetyl-CoA <=> CoA + 3-Oxododecanoyl-CoA (R04742, EC 2.3.1.16). Catalysed by acetyl-CoA acyltransferase 2: yip2; acetyl-CoA acyltransferase: Mtpbeta.
13) Decanoyl-CoA <=> trans-Dec-2-enoyl-CoA. Decanoyl-CoA + FAD <=> trans-Dec-2-enoyl-CoA + FADH2 (R04754, EC 1.3.3.6, 1.3.8.7). Catalysed by acyl-CoA oxidase: Acox3, 108691274; acyl-CoA dehydrogenase: Mcad.
14) trans-Dec-2-enoyl-CoA <=> (S)-Hydroxydecanoyl-CoA. (S)-Hydroxydecanoyl-CoA <=> trans-Dec-2-enoyl-CoA + H2O (R04744, EC 4.2.1.17). Catalysed by enoyl-CoA hydratase: Echs1; enoyl-CoA hydratase / long-chain 3-hydroxyacyl-CoA dehydrogenase: Mtpalpha.
15) (S)-Hydroxydecanoyl-CoA <=> 3-Oxodecanoyl-CoA. (S)-Hydroxydecanoyl-CoA + NAD+ <=> 3-Oxodecanoyl-CoA + NADH + H+ (R04743, EC 1.1.1.211). Catalysed by enoyl-CoA hydratase / long-chain 3-hydroxyacyl-CoA dehydrogenase: Mtpalpha.
16) 3-Oxodecanoyl-CoA <=> Octanoyl-CoA + Acetyl-CoA. Octanoyl-CoA + Acetyl-CoA <=> CoA + 3-Oxodecanoyl-CoA (R03778, EC 2.3.1.16). Catalysed by acetyl-CoA acyltransferase 2: yip2; acetyl-CoA acyltransferase: Mtpbeta.
17) Octanoyl-CoA <=> trans-Oct-2-enoyl-CoA. Octanoyl-CoA + FAD <=> trans-Oct-2-enoyl-CoA + FADH2 (R03777, EC 1.3.3.6, 1.3.8.7). Catalysed by acyl-CoA oxidase: Acox3, 108691274; acyl-CoA dehydrogenase: Mcad.
18) trans-Oct-2-enoyl-CoA <=> (S)-3-Hydroxyoctanoyl-CoA. (S)-3-Hydroxyoctanoyl-CoA <=> trans-Oct-2-enoyl-CoA + H2O (R04746, EC 4.2.1.17). Catalysed by enoyl-CoA hydratase: Echs1; enoyl-CoA hydratase / long-chain 3-hydroxyacyl-CoA dehydrogenase: Mtpalpha.
19) (S)-3-Hydroxyoctanoyl-CoA <=> 3-Oxooctanoyl-CoA. (S)-3-Hydroxyoctanoyl-CoA + NAD+ <=> 3-Oxooctanoyl-CoA + NADH + H+ (R04745, EC 1.1.1.211). Catalysed by enoyl-CoA hydratase / long-chain 3-hydroxyacyl-CoA dehydrogenase: Mtpalpha.
20) 3-Oxooctanoyl-CoA <=> Hexanoyl-CoA + Acetyl-CoA. Hexanoyl-CoA + Acetyl-CoA <=> CoA + 3-Oxooctanoyl-CoA (R04747, EC 2.3.1.16). Catalysed by acetyl-CoA acyltransferase 2: yip2; acetyl-CoA acyltransferase: Mtpbeta.
21) Hexanoyl-CoA <=> trans-Hex-2-enoyl-CoA. Hexanoyl-CoA + FAD <=> trans-Hex-2-enoyl-CoA + FADH2 (R04751, EC 1.3.3.6, 1.3.8.1, 1.3.8.5, 1.3.8.7). Catalysed by acyl-CoA oxidase: Acox3, 108691274; butyryl-CoA dehydrogenase: Arc42 (108687026); acyl-CoA dehydrogenase: Mcad; short-chain 2-methylacyl-CoA dehydrogenase: 108690178, 108695178.
22) trans-Hex-2-enoyl-CoA <=> (S)-Hydroxyhexanoyl-CoA. (S)-Hydroxyhexanoyl-CoA <=> trans-Hex-2-enoyl-CoA + H2O (R04749, EC 4.2.1.17). Catalysed by enoyl-CoA hydratase: Echs1; enoyl-CoA hydratase / long-chain 3-hydroxyacyl-CoA dehydrogenase: Mtpalpha.
23) (S)-Hydroxyhexanoyl-CoA <=> 3-Oxohexanoyl-CoA. (S)-Hydroxyhexanoyl-CoA + NAD+ <=> 3-Oxohexanoyl-CoA + NADH + H+ (R04748, EC 1.1.1.211). Catalysed by enoyl-CoA hydratase / long-chain 3-hydroxyacyl-CoA dehydrogenase: Mtpalpha.
24) 3-Oxohexanoyl-CoA <=> Butanoyl-CoA + Acetyl-CoA. Acetyl-CoA + Butanoyl-CoA <=> CoA + 3-Oxohexanoyl-CoA (R01177, EC 2.3.1.16, 2.3.1.9). Catalysed by acetyl-CoA C-acetyltransferase: Acat2 (108689913), Acat1 (108695086); acetyl-CoA acyltransferase 2: yip2; acetyl-CoA acyltransferase: Mtpbeta.
25) Butanoyl-CoA <=> Crotonoyl-CoA. Butanoyl-CoA + FAD <=> FADH2 + Crotonoyl-CoA (R01175, EC 1.3.3.6, 1.3.8.1, 1.3.8.7). Catalysed by acyl-CoA oxidase: Acox3, 108691274; butyryl-CoA dehydrogenase: Arc42; acyl-CoA dehydrogenase: Mcad; short-chain 2-methylacyl-CoA dehydrogenase: 108690178, 108695178.
26) Crotonoyl-CoA <=> (S)-3-Hydroxybutanoyl-CoA. (S)-3-Hydroxybutanoyl-CoA <=> Crotonoyl-CoA + H2O (R03026, EC 4.2.1.17). Catalysed by enoyl-CoA hydratase: Echs1; enoyl-CoA hydratase / long-chain 3-hydroxyacyl-CoA dehydrogenase: Mtpalpha.
27) (S)-3-Hydroxybutanoyl-CoA <=> Acetoacetyl-CoA. Reaction R01975.
28) Acetoacetyl-CoA <=> Acetyl-CoA. 2 Acetyl-CoA <=> CoA + Acetoacetyl-CoA (R00238, EC 2.3.1.16, 2.3.1.9). Catalysed by acetyl-CoA C-acetyltransferase: Acat2, Acat1; acetyl-CoA acyltransferase 2: yip2; acetyl-CoA acyltransferase: Mtpbeta.

Fatty acid elongation in mitochondria (module M00085, complete in this genome):
1) Acyl-CoA + Acetyl-CoA => 3-Oxoacyl-CoA. Acyl-CoA + Acetyl-CoA <=> CoA + 3-Oxoacyl-CoA (R00391, EC 2.3.1.16). Catalysed by acetyl-CoA acyltransferase 2: yip2; acetyl-CoA acyltransferase: Mtpbeta.
2) 3-Oxoacyl-CoA => (3S)-3-Hydroxyacyl-CoA. (3S)-3-Hydroxyacyl-CoA + NAD+ <=> 3-Oxoacyl-CoA + NADH + H+ (R01778, EC 1.1.1.211). Catalysed by enoyl-CoA hydratase / long-chain 3-hydroxyacyl-CoA dehydrogenase: Mtpalpha.
3) (3S)-3-Hydroxyacyl-CoA => trans-2,3-Dehydroacyl-CoA. (3S)-3-Hydroxyacyl-CoA <=> trans-2,3-Dehydroacyl-CoA + H2O (R02685, EC 4.2.1.17). Catalysed by enoyl-CoA hydratase: Echs1; enoyl-CoA hydratase / long-chain 3-hydroxyacyl-CoA dehydrogenase: Mtpalpha.
4) trans-2,3-Dehydroacyl-CoA => Acyl-CoA. Acyl-CoA + NADP+ <=> trans-2,3-Dehydroacyl-CoA + NADPH + H+ (R07162, EC 1.3.1.38). Catalysed by mitochondrial enoyl-[acyl-carrier protein] reductase / trans-2-enoyl-CoA reductase: 108690437.
5) From the substrate of step 1: Butanoyl-CoA + Acetyl-CoA <=> 3-Oxohexanoyl-CoA. Reaction R01177 (Acat2, Acat1, yip2, Mtpbeta), as in step 24 of module M00087.
6) 3-Oxohexanoyl-CoA <=> (S)-Hydroxyhexanoyl-CoA. Reaction R04748 (Mtpalpha), as in step 23 of module M00087.
7) (S)-Hydroxyhexanoyl-CoA <=> trans-Hex-2-enoyl-CoA. Reaction R04749 (Echs1, Mtpalpha), as in step 22 of module M00087.
8) trans-Hex-2-enoyl-CoA <=> Hexanoyl-CoA. trans-Hex-2-enoyl-CoA + NADPH + H+ <=> Hexanoyl-CoA + NADP+ (R06985, EC 1.3.1.38). Catalysed by mitochondrial enoyl-[acyl-carrier protein] reductase / trans-2-enoyl-CoA reductase: 108690437.
9) Hexanoyl-CoA + Acetyl-CoA <=> 3-Oxooctanoyl-CoA. Reaction R04747 (yip2, Mtpbeta), as in step 20 of module M00087.
10) 3-Oxooctanoyl-CoA <=> (S)-3-Hydroxyoctanoyl-CoA. Reaction R04745 (Mtpalpha), as in step 19 of module M00087.
11) (S)-3-Hydroxyoctanoyl-CoA <=> trans-Oct-2-enoyl-CoA. Reaction R04746 (Echs1, Mtpalpha), as in step 18 of module M00087.
12) trans-Oct-2-enoyl-CoA <=> Octanoyl-CoA. Octanoyl-CoA + NADP+ <=> trans-Oct-2-enoyl-CoA + NADPH + H+ (R03776, EC 1.3.1.38). Catalysed by mitochondrial enoyl-[acyl-carrier protein] reductase / trans-2-enoyl-CoA reductase: 108690437.
13) Octanoyl-CoA + Acetyl-CoA <=> 3-Oxodecanoyl-CoA. Reaction R03778 (yip2, Mtpbeta), as in step 16 of module M00087.
14) 3-Oxodecanoyl-CoA <=> (S)-Hydroxydecanoyl-CoA. Reaction R04743 (Mtpalpha), as in step 15 of module M00087.
15) (S)-Hydroxydecanoyl-CoA <=> trans-Dec-2-enoyl-CoA. Reaction R04744 (Echs1, Mtpalpha), as in step 14 of module M00087.
16) trans-Dec-2-enoyl-CoA <=> Decanoyl-CoA. Decanoyl-CoA + NADP+ <=> trans-Dec-2-enoyl-CoA + NADPH + H+ (R04753, EC 1.3.1.38). Catalysed by mitochondrial enoyl-[acyl-carrier protein] reductase / trans-2-enoyl-CoA reductase: 108690437.
17) Decanoyl-CoA + Acetyl-CoA <=> 3-Oxododecanoyl-CoA. Reaction R04742 (yip2, Mtpbeta), as in step 12 of module M00087.
18) 3-Oxododecanoyl-CoA <=> (S)-3-Hydroxydodecanoyl-CoA. Reaction R04741 (Mtpalpha), as in step 11 of module M00087.
19) (S)-3-Hydroxydodecanoyl-CoA <=> 2-trans-Dodecenoyl-CoA. Reaction R04170 (Echs1, Mtpalpha), as in step 10 of module M00087.
20) 2-trans-Dodecenoyl-CoA <=> Lauroyl-CoA. Lauroyl-CoA + NADP+ <=> 2-trans-Dodecenoyl-CoA + NADPH + H+ (R03856, EC 1.3.1.38). Catalysed by mitochondrial enoyl-[acyl-carrier protein] reductase / trans-2-enoyl-CoA reductase: 108690437.
21) Lauroyl-CoA + Acetyl-CoA <=> 3-Oxotetradecanoyl-CoA. Reaction R03858 (yip2, Mtpbeta), as in step 8 of module M00087.
22) 3-Oxotetradecanoyl-CoA <=> (S)-3-Hydroxytetradecanoyl-CoA. Reaction R04739 (Mtpalpha), as in step 7 of module M00087.
23) (S)-3-Hydroxytetradecanoyl-CoA <=> trans-Tetradec-2-enoyl-CoA. Reaction R04740 (Echs1, Mtpalpha), as in step 6 of module M00087.
24) trans-Tetradec-2-enoyl-CoA <=> Tetradecanoyl-CoA. Tetradecanoyl-CoA + NADP+ <=> trans-Tetradec-2-enoyl-CoA + NADPH + H+ (R03989, EC 1.3.1.38). Catalysed by mitochondrial enoyl-[acyl-carrier protein] reductase / trans-2-enoyl-CoA reductase: 108690437.
25) Tetradecanoyl-CoA + Acetyl-CoA <=> 3-Oxopalmitoyl-CoA. Reaction R03991 (yip2, Mtpbeta), as in step 4 of module M00087.
26) 3-Oxopalmitoyl-CoA <=> (S)-3-Hydroxyhexadecanoyl-CoA. Reaction R04737 (Mtpalpha), as in step 3 of module M00087.
27) (S)-3-Hydroxyhexadecanoyl-CoA <=> trans-Hexadec-2-enoyl-CoA. Reaction R04738 (Echs1, Mtpalpha), as in step 2 of module M00087.
28) trans-Hexadec-2-enoyl-CoA <=> Palmitoyl-CoA. Palmitoyl-CoA + NADP+ <=> trans-Hexadec-2-enoyl-CoA + NADPH + H+ (R01278, EC 1.3.1.38). Catalysed by mitochondrial enoyl-[acyl-carrier protein] reductase / trans-2-enoyl-CoA reductase: 108690437.

Citrate cycle (TCA cycle, Krebs cycle) (module M00009, complete in this genome):
1) Acetyl-CoA + Oxaloacetate <=> Citrate. Citrate + CoA <=> Acetyl-CoA + H2O + Oxaloacetate (R00351, EC 2.3.3.1). Catalysed by citrate synthase: 108684567, kdn (108688413).
2) Citrate <=> Isocitrate. Citrate <=> cis-Aconitate + H2O (R01325, EC 4.2.1.3). Catalysed by aconitate hydratase: 108685335, 108686827. Then: Isocitrate <=> cis-Aconitate + H2O (R01900, EC 4.2.1.3). Catalysed by aconitate hydratase: 108685335, 108686827. Alternatively: Citrate <=> Isocitrate (R01324, EC 4.2.1.3). Catalysed by aconitate hydratase: 108685335, 108686827.
3) Isocitrate <=> 2-Oxoglutarate. Isocitrate + NADP+ <=> Oxalosuccinate + NADPH + H+ (R01899, EC 1.1.1.42). Catalysed by isocitrate dehydrogenase: Idh (108684151). Then: Oxalosuccinate <=> 2-Oxoglutarate + CO2 (R00268, EC 1.1.1.42). Catalysed by isocitrate dehydrogenase: Idh. Alternatively: Isocitrate + NADP+ <=> 2-Oxoglutarate + CO2 + NADPH + H+ (R00267, EC 1.1.1.42). Catalysed by isocitrate dehydrogenase: Idh. Alternatively: Isocitrate + NAD+ <=> 2-Oxoglutarate + CO2 + NADH + H+ (R00709, EC 1.1.1.41). Catalysed by isocitrate dehydrogenase (NAD+): Idh3b (108688681), Idh3a (108691187).
4) 2-Oxoglutarate + Enzyme N6-(lipoyl)lysine => [Dihydrolipoyllysine-residue succinyltransferase] S-succinyldihydrolipoyllysine. 2-Oxoglutarate + Thiamin diphosphate <=> 3-Carboxy-1-hydroxypropyl-ThPP + CO2 (R00621, EC 1.2.4.2). Catalysed by 2-oxoglutarate dehydrogenase E1 component: Nc73EF (108689736). Then: 3-Carboxy-1-hydroxypropyl-ThPP + Enzyme N6-(lipoyl)lysine <=> [Dihydrolipoyllysine-residue succinyltransferase] S-succinyldihydrolipoyllysine + Thiamin diphosphate (R03316, EC 1.2.4.2). Catalysed by 2-oxoglutarate dehydrogenase E1 component: Nc73EF. Alternatively: 2-Oxoglutarate + Enzyme N6-(lipoyl)lysine <=> [Dihydrolipoyllysine-residue succinyltransferase] S-succinyldihydrolipoyllysine + CO2 (R01700, EC 1.2.4.2). Catalysed by 2-oxoglutarate dehydrogenase E1 component: Nc73EF.
5) [Dihydrolipoyllysine-residue succinyltransferase] S-succinyldihydrolipoyllysine => Succinyl-CoA + Enzyme N6-(dihydrolipoyl)lysine. Succinyl-CoA + Enzyme N6-(dihydrolipoyl)lysine <=> CoA + [Dihydrolipoyllysine-residue succinyltransferase] S-succinyldihydrolipoyllysine (R02570, EC 2.3.1.61). Catalysed by 2-oxoglutarate dehydrogenase E2 component (dihydrolipoamide succinyltransferase): 108690827.
6) Enzyme N6-(dihydrolipoyl)lysine <=> Enzyme N6-(lipoyl)lysine. Enzyme N6-(dihydrolipoyl)lysine + NAD+ <=> Enzyme N6-(lipoyl)lysine + NADH + H+ (R07618, EC 1.8.1.4). Catalysed by dihydrolipoyl dehydrogenase: 108693443.
7) Succinyl-CoA <=> Succinate. GTP + Succinate + CoA <=> GDP + Orthophosphate + Succinyl-CoA (R00432, EC 6.2.1.4). Catalysed by succinyl-CoA synthetase alpha subunit: Scsalpha1 (108693755); succinyl-CoA synthetase beta subunit: ScsbetaA (108688061). Alternatively: ITP + Succinate + CoA <=> IDP + Orthophosphate + Succinyl-CoA (R00727, EC 6.2.1.4). Catalysed by succinyl-CoA synthetase alpha subunit: Scsalpha1; succinyl-CoA synthetase beta subunit: ScsbetaA.
8) Succinate <=> Fumarate. Quinone + Succinate <=> Hydroquinone + Fumarate (R02164, EC 1.3.5.1). Catalysed by succinate dehydrogenase (ubiquinone) flavoprotein subunit: 108691772, SdhA (108691829); succinate dehydrogenase (ubiquinone) iron-sulfur subunit: 108689415, SdhB (108693423); succinate dehydrogenase (ubiquinone) cytochrome b560 subunit: 108692419; succinate dehydrogenase (ubiquinone) membrane anchor subunit: SdhD (108692876).
9) Fumarate <=> (S)-Malate. (S)-Malate <=> Fumarate + H2O (R01082, EC 4.2.1.2). Catalysed by fumarate hydratase, class II: 108686614.
10) (S)-Malate <=> Oxaloacetate. (S)-Malate + NAD+ <=> Oxaloacetate + NADH + H+ (R00342, EC 1.1.1.37). Catalysed by malate dehydrogenase: Mdh1 (108686815); malate dehydrogenase: Mdh2 (108691345).

Pentose phosphate pathway (Pentose phosphate cycle) (module M00004, complete in this genome):
1) beta-D-Glucose 6-phosphate <=> D-Glucono-1,5-lactone 6-phosphate. beta-D-Glucose 6-phosphate + NADP+ <=> D-Glucono-1,5-lactone 6-phosphate + NADPH + H+ (R02736, EC 1.1.1.363, 1.1.1.49). Catalysed by glucose-6-phosphate 1-dehydrogenase: Zw (108686977). Alternatively: beta-D-Glucose 6-phosphate + NAD+ <=> D-Glucono-1,5-lactone 6-phosphate + NADH + H+ (R10907, EC 1.1.1.363). Catalysed by glucose-6-phosphate 1-dehydrogenase: Zw.
2) D-Glucono-1,5-lactone 6-phosphate <=> 6-Phospho-D-gluconate. D-Glucono-1,5-lactone 6-phosphate + H2O <=> 6-Phospho-D-gluconate (R02035, EC 3.1.1.31). Catalysed by 6-phosphogluconolactonase: Pgls (108692506).
3) 6-Phospho-D-gluconate <=> D-Ribulose 5-phosphate. 6-Phospho-D-gluconate + NADP+ <=> D-Ribulose 5-phosphate + CO2 + NADPH + H+ (R01528, EC 1.1.1.44). Catalysed by 6-phosphogluconate dehydrogenase: Pgd (108688461). Alternatively: 6-Phospho-D-gluconate + NAD+ <=> D-Ribulose 5-phosphate + CO2 + NADH + H+ (R10221, EC 1.1.1.343). Catalysed by 6-phosphogluconate dehydrogenase: Pgd.
4) D-Ribulose 5-phosphate <=> D-Xylulose 5-phosphate (R01529, EC 5.1.3.1). Catalysed by ribulose-phosphate 3-epimerase: Rpe (108684470).
5) From the product of step 3: D-Ribulose 5-phosphate <=> D-Ribose 5-phosphate. D-Ribose 5-phosphate <=> D-Ribulose 5-phosphate (R01056, EC 5.3.1.6). Catalysed by ribose 5-phosphate isomerase A: Rpi (108689057).
6) D-Ribose 5-phosphate + D-Xylulose 5-phosphate <=> Sedoheptulose 7-phosphate + D-Glyceraldehyde 3-phosphate. Sedoheptulose 7-phosphate + D-Glyceraldehyde 3-phosphate <=> D-Ribose 5-phosphate + D-Xylulose 5-phosphate (R01641, EC 2.2.1.1). Catalysed by transketolase: 108687016.
7) Sedoheptulose 7-phosphate + D-Glyceraldehyde 3-phosphate <=> D-Erythrose 4-phosphate + D-Fructose 6-phosphate (R08575, EC 2.2.1.2). Catalysed by transaldolase: Taldo (108689191).
8) D-Erythrose 4-phosphate + D-Xylulose 5-phosphate <=> D-Fructose 6-phosphate + D-Glyceraldehyde 3-phosphate. D-Fructose 6-phosphate + D-Glyceraldehyde 3-phosphate <=> D-Erythrose 4-phosphate + D-Xylulose 5-phosphate (R01067, EC 2.2.1.1). Catalysed by transketolase: 108687016.
9) D-Fructose 6-phosphate <=> alpha-D-Glucose 6-phosphate. alpha-D-Glucose 6-phosphate <=> D-Fructose 6-phosphate (R13199, EC 5.3.1.9). Catalysed by glucose-6-phosphate isomerase: Pgi (108688283).
10) alpha-D-Glucose 6-phosphate <=> beta-D-Glucose 6-phosphate (R02739, EC 5.1.3.15, 5.3.1.9). Catalysed by glucose-6-phosphate 1-epimerase: 108691350; glucose-6-phosphate isomerase: Pgi.

Glycolysis (Embden-Meyerhof pathway), glucose => pyruvate (module M00001, complete in this genome):
1) alpha-D-Glucose <=> alpha-D-Glucose 6-phosphate. ATP + alpha-D-Glucose <=> ADP + alpha-D-Glucose 6-phosphate (R01786, EC 2.7.1.1). Catalysed by hexokinase: Hex-A (108684525), 108691155. Alternatively: alpha-D-Glucose + ADP <=> alpha-D-Glucose 6-phosphate + AMP (R09085, EC 2.7.1.147). Catalysed by ADP-dependent glucokinase: 108686145.
2) alpha-D-Glucose 6-phosphate <=> D-Fructose 6-phosphate. Reaction R13199 (Pgi), as in step 9 of module M00004.
3) D-Fructose 6-phosphate <=> D-Fructose 1,6-bisphosphate. ATP + D-Fructose 6-phosphate <=> ADP + D-Fructose 1,6-bisphosphate (R00756, EC 2.7.1.11). Catalysed by 6-phosphofructokinase 1: Pfk (108694486).
4) D-Fructose 1,6-bisphosphate <=> Glycerone phosphate + D-Glyceraldehyde 3-phosphate (R01068, EC 4.1.2.13). Catalysed by fructose-bisphosphate aldolase, class I: Ald1 (108691705).
5) Glycerone phosphate <=> D-Glyceraldehyde 3-phosphate. D-Glyceraldehyde 3-phosphate <=> Glycerone phosphate (R01015, EC 5.3.1.1). Catalysed by triosephosphate isomerase (TIM): Tpi (108687833).
6) D-Glyceraldehyde 3-phosphate <=> 3-Phospho-D-glyceroyl phosphate. D-Glyceraldehyde 3-phosphate + Orthophosphate + NAD+ <=> 3-Phospho-D-glyceroyl phosphate + NADH + H+ (R01061, EC 1.2.1.12). Catalysed by glyceraldehyde 3-phosphate dehydrogenase (phosphorylating): 108694040, 108694062.
7) 3-Phospho-D-glyceroyl phosphate <=> 3-Phospho-D-glycerate. ATP + 3-Phospho-D-glycerate <=> ADP + 3-Phospho-D-glyceroyl phosphate (R01512, EC 2.7.2.3). Catalysed by phosphoglycerate kinase: Pgk (108693473).
8) 3-Phospho-D-glycerate <=> 2-Phospho-D-glycerate. 2-Phospho-D-glycerate <=> 3-Phospho-D-glycerate (R01518, EC 5.4.2.11). Catalysed by 2,3-bisphosphoglycerate-dependent phosphoglycerate mutase: Pglym78 (108687308).
9) 2-Phospho-D-glycerate <=> Phosphoenolpyruvate. 2-Phospho-D-glycerate <=> Phosphoenolpyruvate + H2O (R00658, EC 4.2.1.11). Catalysed by enolase 1/2/3: 108688960, Eno (108690358).
10) Phosphoenolpyruvate <=> Pyruvate. ATP + Pyruvate <=> ADP + Phosphoenolpyruvate (R00200, EC 2.7.1.40). Catalysed by pyruvate kinase: 108692024.

De novo purine biosynthesis, PRPP + glutamine => IMP (module M00048, complete in this genome):
1) 5-Phospho-alpha-D-ribose 1-diphosphate + L-Glutamine <=> 5-Phosphoribosylamine. 5-Phosphoribosylamine + Diphosphate + L-Glutamate <=> L-Glutamine + 5-Phospho-alpha-D-ribose 1-diphosphate + H2O (R01072, EC 2.4.2.14). Catalysed by amidophosphoribosyltransferase: 108684924.
2) 5-Phosphoribosylamine <=> 5'-Phosphoribosylglycinamide. ATP + 5-Phosphoribosylamine + Glycine <=> ADP + Orthophosphate + 5'-Phosphoribosylglycinamide (R04144, EC 6.3.4.13). Catalysed by phosphoribosylamine--glycine ligase / phosphoribosylglycinamide formyltransferase / phosphoribosylformylglycinamidine cyclo-ligase: Gart (108689570).
3) 5'-Phosphoribosylglycinamide <=> 5'-Phosphoribosyl-N-formylglycinamide. 10-Formyltetrahydrofolate + 5'-Phosphoribosylglycinamide <=> Tetrahydrofolate + 5'-Phosphoribosyl-N-formylglycinamide (R04325, EC 2.1.2.2). Catalysed by phosphoribosylamine--glycine ligase / phosphoribosylglycinamide formyltransferase / phosphoribosylformylglycinamidine cyclo-ligase: Gart.
4) 5'-Phosphoribosyl-N-formylglycinamide <=> 2-(Formamido)-N1-(5'-phosphoribosyl)acetamidine. ATP + 5'-Phosphoribosyl-N-formylglycinamide + L-Glutamine + H2O <=> ADP + Orthophosphate + 2-(Formamido)-N1-(5'-phosphoribosyl)acetamidine + L-Glutamate (R04463, EC 6.3.5.3). Catalysed by phosphoribosylformylglycinamidine synthase: Pfas (108690013).
5) 2-(Formamido)-N1-(5'-phosphoribosyl)acetamidine <=> Aminoimidazole ribotide. ATP + 2-(Formamido)-N1-(5'-phosphoribosyl)acetamidine <=> ADP + Orthophosphate + Aminoimidazole ribotide (R04208, EC 6.3.3.1). Catalysed by phosphoribosylamine--glycine ligase / phosphoribosylglycinamide formyltransferase / phosphoribosylformylglycinamidine cyclo-ligase: Gart.
6) Aminoimidazole ribotide <=> 5-Carboxyamino-1-(5-phospho-D-ribosyl)imidazole. Reaction R07404.
7) 5-Carboxyamino-1-(5-phospho-D-ribosyl)imidazole <=> 1-(5-Phospho-D-ribosyl)-5-amino-4-imidazolecarboxylate. Reaction R07405.
